A KEGG organism pathway
Organism: Staphylococcus aureus subsp. aureus N315 (MRSA/VSSA) (Prokaryotes > Bacteria > Bacilli > Staphylococcus)
The steps and any description are KEGG's general ones. This genome's genes are matched to them by orthology.

[Reactions]
Acetyl-CoA => Acetoacetyl-CoA. 2 Acetyl-CoA <=> CoA + Acetoacetyl-CoA (R00238, EC 2.3.1.9). Catalysed by acetyl-CoA C-acetyltransferase: ORFID:SA0342 (SA0342), vraB (SA0534).
2-Phosphoglycolate => Glycolate. 2-Phosphoglycolate + H2O <=> Glycolate + Orthophosphate (R01334, EC 3.1.3.18). Catalysed by phosphoglycolate phosphatase: SA0513, ORFID:SA0530 (SA0530).
Hydrogen peroxide => Oxygen. 2 Hydrogen peroxide <=> Oxygen + 2 H2O (R00009, EC 1.11.1.6). Catalysed by catalase: katA (SA1170).
Glycine => L-Serine. 5,10-Methylenetetrahydrofolate + Glycine + H2O <=> Tetrahydrofolate + L-Serine (R00945, EC 2.1.2.1). Catalysed by glycine hydroxymethyltransferase: glyA (SA1915).
Hydroxypyruvate => D-Glycerate. D-Glycerate + NAD+ <=> Hydroxypyruvate + NADH + H+ (R01388, EC 1.1.1.26). Catalysed by glyoxylate reductase: ORFID:SA0791 (SA0791).
Glycine => Ammonia. Glycine + Tetrahydrofolate + NAD+ <=> 5,10-Methylenetetrahydrofolate + Ammonia + CO2 + NADH + H+ (R01221, EC 1.4.1.27). Catalysed by glycine cleavage system P protein (glycine dehydrogenase) subunit 1: SA1366; glycine cleavage system P protein (glycine dehydrogenase) subunit 2: ORFID:SA1365 (SA1365); dihydrolipoyl dehydrogenase: pdhD (SA0946), SA1349; glycine cleavage system T protein (aminomethyltransferase): SA1367; glycine cleavage system H protein: ORFID:SA0760 (SA0760).
Acetyl-CoA + Oxaloacetate <=> Citrate. Citrate + CoA <=> Acetyl-CoA + H2O + Oxaloacetate (R00351, EC 2.3.3.5). Catalysed by 2-methylcitrate synthase: citZ (SA1518).
Citrate <=> cis-Aconitate. Citrate <=> cis-Aconitate + H2O (R01325, EC 4.2.1.3). Catalysed by aconitate hydratase A / 2-methylisocitrate dehydratase: citB (SA1184).
cis-Aconitate <=> Isocitrate. Isocitrate <=> cis-Aconitate + H2O (R01900, EC 4.2.1.3). Catalysed by aconitate hydratase A / 2-methylisocitrate dehydratase: citB.
Formate <=> CO2. Formate + NAD+ <=> H+ + CO2 + NADH (R00519, EC 1.17.1.9). Catalysed by formate dehydrogenase: fdh (SA0171); formate dehydrogenase major subunit: ORFID:SA2102 (SA2102).
Glycolate <=> Glyoxylate. Glycolate + NAD+ <=> Glyoxylate + NADH + H+ (R00717, EC 1.1.1.26). Catalysed by glyoxylate reductase: ORFID:SA0791.
L-Glutamate => L-Glutamine. ATP + L-Glutamate + Ammonia <=> ADP + Orthophosphate + L-Glutamine (R00253, EC 6.3.1.2). Catalysed by glutamine synthetase: glnA (SA1150).
D-Glycerate => 2-Phospho-D-glycerate. D-Glycerate + ATP <=> 2-Phospho-D-glycerate + ADP (R08572, EC 2.7.1.165). Catalysed by glycerate 2-kinase: ORFID:SA0697 (SA0697), SA2220.
Acetate => Acetyl-CoA. ATP + Acetate + CoA <=> AMP + Diphosphate + Acetyl-CoA (R00235, EC 6.2.1.1). Catalysed by acetyl-CoA synthetase: acsA (SA1554), SA2402.

This pathway is Glyoxylate and dicarboxylate metabolism - Staphylococcus aureus subsp. aureus N315 (MRSA/VSSA).
KEGG pathway sau00630
Class: Metabolism > Carbohydrate metabolism

[Modules complete in this genome]
Glycine cleavage system (M00621)
